AGORA2 Escherichia coli KTE7: Tyrosine metabolism
Organism: Escherichia coli KTE7
9 reactions and 22 genes.

1. 3, 4-Dihydroxyphenylethyleneglycol:NAD+ Oxidoreductase, EC 1.1.1.1
   3,4-Dihydroxymandelaldehyde + H+ + NADH ⇌ 3,4-Dihydroxyphenylethyleneglycol + NAD+  (cytosol)
   Genes: WP_000737376.1 or WAW_RS23100 or WP_001058819.1 or WAW_RS02200 or WAW_RS15355 or WP_000234743.1 or WAW_RS13845 or WAW_RS18785 or WAW_RS00755 or WP_000135341.1 or WP_000645197.1 or WAW_RS20515

2. Arogenate dehydrogenase (NAD+), EC 1.3.1.43
   L-Arogenate + NAD+ ⇌ CO2 + NADH + L-tyrosine  (cytosol)
   Genes: 1169317.3.3632_10_23.peg

3. 2-iminoacetate synthase
   S-Adenosyl-L-methionine + NADPH + L-tyrosine ⇌ 5-Deoxyadenosine + H+ + Iminoglycine + L-methionine + NADP+ + p-Cresol  (cytosol)
   Genes: 1169317.3.5257.peg

4. Tyrosine Transaminase, EC 2.6.1.1, 2.6.1.5, 2.6.1.57, 2.6.1.9
   2-Oxoglutarate + L-tyrosine ⇌ 3-(4-hydroxyphenyl)pyruvate + L-glutamate  (cytosol)
   Genes: 1169317.3.1554_21.peg or 1169317.3.2981_20.peg or 1169317.3.493_21.peg or 1169317.3.62_16.peg

5. 4-Hydroxyphenylpyruvate:Oxygen Oxidoreductase, EC 1.13.11.27
   3-(4-hydroxyphenyl)pyruvate + O2 → CO2 + homogentisate  (cytosol)
   Genes: WAW_RS23365 or WAW_RS23365

6. 4-Hydroxyphenylpyruvate:oxygen oxidoreductase (decarboxylating)
   2 3-(4-hydroxyphenyl)pyruvate + O2 → 2 4-hydroxyphenylacetate + 2 CO2  (cytosol)
   Genes: WP_000815373.1

7. 3-Maleylpyruvate cis-trans-isomerase
   Maleylpyruvate ⇌ 3-Fumarylpyruvate  (cytosol)
   Genes: WP_000861334.1

8. prephenate dehydrogenase, EC 1.3.1.12
   NAD+ + Prephenate → 3-(4-hydroxyphenyl)pyruvate + CO2 + NADH  (cytosol)
   Genes: 1169317.3.3632_10_23.peg

9. PrephenateNADP+ oxidoreductase(decarboxylating), EC 1.3.1.13
   NADP+ + Prephenate → 3-(4-hydroxyphenyl)pyruvate + CO2 + NADPH  (cytosol)
   Genes: WAW_RS07875

Genes: 1169317.3.5257.peg, WP_000737376.1, WAW_RS23100, WP_001058819.1, WAW_RS02200, WAW_RS15355, WP_000234743.1, WAW_RS13845, WAW_RS18785, WAW_RS00755, WP_000135341.1, WP_000645197.1, WAW_RS20515, WAW_RS23365, WP_000815373.1, 1169317.3.3632_10_23.peg, WP_000861334.1, WAW_RS07875, 1169317.3.1554_21.peg, 1169317.3.2981_20.peg, 1169317.3.493_21.peg, 1169317.3.62_16.peg